One subsystem of Alistipes shahii WAL 8301 (Venkateshwaran-32/microbiome_butyrate_production_research-), a genome-scale metabolic model of Alistipes shahii WAL 8301: 735 reactions and 25 genes (part 2 of 6).

- released mucin-type O-glycan No 27 + H2O → released mucin-type O-glycan No 142 + D-Galactose in the extracellular. Beta-galactosidase, mucin-type O-glycans, extracellular, encoded by 717959.3.peg.35 or 717959.3.peg.38 or 717959.3.peg.767 or (717959.3.peg.932 and 717959.3.peg.933) or 717959.3.peg.1311 or 717959.3.peg.2716.
- released mucin-type O-glycan No 27 + H2O → released mucin-type O-glycan No 79 + L-fucose in the extracellular. Alpha-L-fucosidase, mucin-type O-glycans, extracellular, encoded by 717959.3.peg.2434.
- released mucin-type O-glycan No 42 + H2O → released mucin-type O-glycan No 34 + D-Galactose in the extracellular. Alpha-galactosidase, mucin-type O-glycans, extracellular, encoded by 717959.3.peg.34 or 717959.3.peg.105 or 717959.3.peg.1071 or 717959.3.peg.1807 or 717959.3.peg.2088.
- released mucin-type O-glycan No 34 + H2O → released mucin-type O-glycan No 30 + D-Galactose in the extracellular. Alpha-galactosidase, mucin-type O-glycans, extracellular, encoded by 717959.3.peg.34 or 717959.3.peg.105 or 717959.3.peg.1071 or 717959.3.peg.1807 or 717959.3.peg.2088.
- released mucin-type O-glycan No 30 + H2O → released mucin-type O-glycan No 26 + L-fucose in the extracellular. Alpha-L-fucosidase, mucin-type O-glycans, extracellular, encoded by 717959.3.peg.2434.
- released mucin-type O-glycan No 30 + H2O → released mucin-type O-glycan No 28 + L-fucose in the extracellular. Alpha-L-fucosidase, mucin-type O-glycans, extracellular, encoded by 717959.3.peg.2434.
- released mucin-type O-glycan No 34 + H2O → released mucin-type O-glycan No 91 + L-fucose in the extracellular. Alpha-L-fucosidase, mucin-type O-glycans, extracellular, encoded by 717959.3.peg.2434.
- released mucin-type O-glycan No 91 + H2O → released mucin-type O-glycan No 28 + D-Galactose in the extracellular. Alpha-galactosidase, mucin-type O-glycans, extracellular, encoded by 717959.3.peg.34 or 717959.3.peg.105 or 717959.3.peg.1071 or 717959.3.peg.1807 or 717959.3.peg.2088.
- released mucin-type O-glycan No 91 + H2O → released mucin-type O-glycan No 139 + D-Galactose in the extracellular. Beta-galactosidase, mucin-type O-glycans, extracellular, encoded by 717959.3.peg.35 or 717959.3.peg.38 or 717959.3.peg.767 or (717959.3.peg.932 and 717959.3.peg.933) or 717959.3.peg.1311 or 717959.3.peg.2716.
- released mucin-type O-glycan No 139 + H2O → released mucin-type O-glycan No 143 + D-Galactose in the extracellular. Alpha-galactosidase, mucin-type O-glycans, extracellular, encoded by 717959.3.peg.34 or 717959.3.peg.105 or 717959.3.peg.1071 or 717959.3.peg.1807 or 717959.3.peg.2088.
- released mucin-type O-glycan No 139 + H2O → released mucin-type O-glycan No 160 + L-fucose in the extracellular. Alpha-L-fucosidase, mucin-type O-glycans, extracellular, encoded by 717959.3.peg.2434.
- released mucin-type O-glycan No 160 + H2O → released F1alpha antigen + D-Galactose in the extracellular. Alpha-galactosidase, mucin-type O-glycans, extracellular, encoded by 717959.3.peg.34 or 717959.3.peg.105 or 717959.3.peg.1071 or 717959.3.peg.1807 or 717959.3.peg.2088.
- released mucin-type O-glycan No 91 + H2O → released mucin-type O-glycan No 112 + L-fucose in the extracellular. Alpha-L-fucosidase, mucin-type O-glycans, extracellular, encoded by 717959.3.peg.2434.
- released mucin-type O-glycan No 112 + H2O → released mucin-type O-glycan No 46 + D-Galactose in the extracellular. Alpha-galactosidase, mucin-type O-glycans, extracellular, encoded by 717959.3.peg.34 or 717959.3.peg.105 or 717959.3.peg.1071 or 717959.3.peg.1807 or 717959.3.peg.2088.
- released mucin-type O-glycan No 112 + H2O → released mucin-type O-glycan No 160 + D-Galactose in the extracellular. Beta-galactosidase, mucin-type O-glycans, extracellular, encoded by 717959.3.peg.35 or 717959.3.peg.38 or 717959.3.peg.767 or (717959.3.peg.932 and 717959.3.peg.933) or 717959.3.peg.1311 or 717959.3.peg.2716.
- released mucin-type O-glycan No 34 + H2O → released mucin-type O-glycan No 94 + L-fucose in the extracellular. Alpha-L-fucosidase, mucin-type O-glycans, extracellular, encoded by 717959.3.peg.2434.
- released mucin-type O-glycan No 94 + H2O → released mucin-type O-glycan No 26 + D-Galactose in the extracellular. Alpha-galactosidase, mucin-type O-glycans, extracellular, encoded by 717959.3.peg.34 or 717959.3.peg.105 or 717959.3.peg.1071 or 717959.3.peg.1807 or 717959.3.peg.2088.
- released mucin-type O-glycan No 94 + H2O → released mucin-type O-glycan No 112 + L-fucose in the extracellular. Alpha-L-fucosidase, mucin-type O-glycans, extracellular, encoded by 717959.3.peg.2434.
- released mucin-type O-glycan No 42 + H2O → released mucin-type O-glycan No 71 + D-Galactose in the extracellular. Alpha-galactosidase, mucin-type O-glycans, extracellular, encoded by 717959.3.peg.34 or 717959.3.peg.105 or 717959.3.peg.1071 or 717959.3.peg.1807 or 717959.3.peg.2088.
- released mucin-type O-glycan No 71 + H2O → released mucin-type O-glycan No 30 + D-Galactose in the extracellular. Alpha-galactosidase, mucin-type O-glycans, extracellular, encoded by 717959.3.peg.34 or 717959.3.peg.105 or 717959.3.peg.1071 or 717959.3.peg.1807 or 717959.3.peg.2088.
- released mucin-type O-glycan No 71 + H2O → released mucin-type O-glycan No 95 + L-fucose in the extracellular. Alpha-L-fucosidase, mucin-type O-glycans, extracellular, encoded by 717959.3.peg.2434.
- released mucin-type O-glycan No 95 + H2O → released mucin-type O-glycan No 26 + D-Galactose in the extracellular. Alpha-galactosidase, mucin-type O-glycans, extracellular, encoded by 717959.3.peg.34 or 717959.3.peg.105 or 717959.3.peg.1071 or 717959.3.peg.1807 or 717959.3.peg.2088.
- released mucin-type O-glycan No 95 + H2O → released mucin-type O-glycan No 137 + D-Galactose in the extracellular. Beta-galactosidase, mucin-type O-glycans, extracellular, encoded by 717959.3.peg.35 or 717959.3.peg.38 or 717959.3.peg.767 or (717959.3.peg.932 and 717959.3.peg.933) or 717959.3.peg.1311 or 717959.3.peg.2716.
- released mucin-type O-glycan No 137 + H2O → released mucin-type O-glycan No 23 + D-Galactose in the extracellular. Alpha-galactosidase, mucin-type O-glycans, extracellular, encoded by 717959.3.peg.34 or 717959.3.peg.105 or 717959.3.peg.1071 or 717959.3.peg.1807 or 717959.3.peg.2088.
- released mucin-type O-glycan No 137 + H2O → released mucin-type O-glycan No 195 + N-acetyl-D-glucosamine in the extracellular. Beta-N-acetylhexosaminidase, mucin-type O-glycans, extracellular, encoded by 717959.3.peg.383 or 717959.3.peg.2285 or 717959.3.peg.3053 or 717959.3.peg.3055 or 717959.3.peg.3056 or 717959.3.peg.3057 or 717959.3.peg.3058 or 717959.3.peg.3073.
- released mucin-type O-glycan No 195 + H2O → released mucin-type O-glycan No 22 + D-Galactose in the extracellular. Alpha-galactosidase, mucin-type O-glycans, extracellular, encoded by 717959.3.peg.34 or 717959.3.peg.105 or 717959.3.peg.1071 or 717959.3.peg.1807 or 717959.3.peg.2088.
- released mucin-type O-glycan No 195 + H2O → released mucin-type O-glycan No 196 + L-fucose in the extracellular. Alpha-L-fucosidase, mucin-type O-glycans, extracellular, encoded by 717959.3.peg.2434.
- released mucin-type O-glycan No 196 + H2O → Beta-1,3-Galactose-N-acetylgalactosamine + D-Galactose in the extracellular. Alpha-galactosidase, mucin-type O-glycans, extracellular, encoded by 717959.3.peg.34 or 717959.3.peg.105 or 717959.3.peg.1071 or 717959.3.peg.1807 or 717959.3.peg.2088.
- released mucin-type O-glycan No 137 + H2O → released mucin-type O-glycan No 158 + L-fucose in the extracellular. Alpha-L-fucosidase, mucin-type O-glycans, extracellular, encoded by 717959.3.peg.2434.
- released mucin-type O-glycan No 158 + H2O → released Core 2 + D-Galactose in the extracellular. Alpha-galactosidase, mucin-type O-glycans, extracellular, encoded by 717959.3.peg.34 or 717959.3.peg.105 or 717959.3.peg.1071 or 717959.3.peg.1807 or 717959.3.peg.2088.
- released mucin-type O-glycan No 158 + H2O → released mucin-type O-glycan No 196 + N-acetyl-D-glucosamine in the extracellular. Beta-N-acetylhexosaminidase, mucin-type O-glycans, extracellular, encoded by 717959.3.peg.383 or 717959.3.peg.2285 or 717959.3.peg.3053 or 717959.3.peg.3055 or 717959.3.peg.3056 or 717959.3.peg.3057 or 717959.3.peg.3058 or 717959.3.peg.3073.
- released mucin-type O-glycan No 95 + H2O → released mucin-type O-glycan No 97 + L-fucose in the extracellular. Alpha-L-fucosidase, mucin-type O-glycans, extracellular, encoded by 717959.3.peg.2434.
- released mucin-type O-glycan No 97 + H2O → released mucin-type O-glycan No 78 + D-Galactose in the extracellular. Alpha-galactosidase, mucin-type O-glycans, extracellular, encoded by 717959.3.peg.34 or 717959.3.peg.105 or 717959.3.peg.1071 or 717959.3.peg.1807 or 717959.3.peg.2088.
- released mucin-type O-glycan No 97 + H2O → released mucin-type O-glycan No 158 + D-Galactose in the extracellular. Beta-galactosidase, mucin-type O-glycans, extracellular, encoded by 717959.3.peg.35 or 717959.3.peg.38 or 717959.3.peg.767 or (717959.3.peg.932 and 717959.3.peg.933) or 717959.3.peg.1311 or 717959.3.peg.2716.
- released mucin-type O-glycan No 71 + H2O → released mucin-type O-glycan No 96 + L-fucose in the extracellular. Alpha-L-fucosidase, mucin-type O-glycans, extracellular, encoded by 717959.3.peg.2434.
- released mucin-type O-glycan No 96 + H2O → released mucin-type O-glycan No 28 + D-Galactose in the extracellular. Alpha-galactosidase, mucin-type O-glycans, extracellular, encoded by 717959.3.peg.34 or 717959.3.peg.105 or 717959.3.peg.1071 or 717959.3.peg.1807 or 717959.3.peg.2088.
- released mucin-type O-glycan No 96 + H2O → released mucin-type O-glycan No 97 + L-fucose in the extracellular. Alpha-L-fucosidase, mucin-type O-glycans, extracellular, encoded by 717959.3.peg.2434.
- released mucin-type O-glycan No 56 + H2O → released mucin-type O-glycan No 55 + D-Galactose in the extracellular. Alpha-galactosidase, mucin-type O-glycans, extracellular, encoded by 717959.3.peg.34 or 717959.3.peg.105 or 717959.3.peg.1071 or 717959.3.peg.1807 or 717959.3.peg.2088.
- released mucin-type O-glycan No 55 + H2O → released mucin-type O-glycan No 98 + L-fucose in the extracellular. Alpha-L-fucosidase, mucin-type O-glycans, extracellular, encoded by 717959.3.peg.2434.
- released mucin-type O-glycan No 98 + H2O → released mucin-type O-glycan No 32 + D-Galactose in the extracellular. Beta-galactosidase, mucin-type O-glycans, extracellular, encoded by 717959.3.peg.35 or 717959.3.peg.38 or 717959.3.peg.767 or (717959.3.peg.932 and 717959.3.peg.933) or 717959.3.peg.1311 or 717959.3.peg.2716.
- released mucin-type O-glycan No 32 + H2O → released mucin-type O-glycan No 26 + N-acetyl-D-glucosamine in the extracellular. Beta-N-acetylhexosaminidase, mucin-type O-glycans, extracellular, encoded by 717959.3.peg.383 or 717959.3.peg.2285 or 717959.3.peg.3053 or 717959.3.peg.3055 or 717959.3.peg.3056 or 717959.3.peg.3057 or 717959.3.peg.3058 or 717959.3.peg.3073.
- released mucin-type O-glycan No 32 + H2O → released mucin-type O-glycan No 83 + L-fucose in the extracellular. Alpha-L-fucosidase, mucin-type O-glycans, extracellular, encoded by 717959.3.peg.2434.
- released mucin-type O-glycan No 83 + H2O → released mucin-type O-glycan No 154 + D-Galactose in the extracellular. Beta-galactosidase, mucin-type O-glycans, extracellular, encoded by 717959.3.peg.35 or 717959.3.peg.38 or 717959.3.peg.767 or (717959.3.peg.932 and 717959.3.peg.933) or 717959.3.peg.1311 or 717959.3.peg.2716.
- released mucin-type O-glycan No 154 + H2O → N-acetyl-D-glucosamine + released F1alpha antigen in the extracellular. Beta-N-acetylhexosaminidase, mucin-type O-glycans, extracellular, encoded by 717959.3.peg.383 or 717959.3.peg.2285 or 717959.3.peg.3053 or 717959.3.peg.3055 or 717959.3.peg.3056 or 717959.3.peg.3057 or 717959.3.peg.3058 or 717959.3.peg.3073.
- released mucin-type O-glycan No 83 + H2O → released mucin-type O-glycan No 46 + N-acetyl-D-glucosamine in the extracellular. Beta-N-acetylhexosaminidase, mucin-type O-glycans, extracellular, encoded by 717959.3.peg.383 or 717959.3.peg.2285 or 717959.3.peg.3053 or 717959.3.peg.3055 or 717959.3.peg.3056 or 717959.3.peg.3057 or 717959.3.peg.3058 or 717959.3.peg.3073.
- released mucin-type O-glycan No 98 + H2O → released mucin-type O-glycan No 113 + L-fucose in the extracellular. Alpha-L-fucosidase, mucin-type O-glycans, extracellular, encoded by 717959.3.peg.2434.
- released mucin-type O-glycan No 113 + H2O → released mucin-type O-glycan No 163 + D-Galactose in the extracellular. Beta-galactosidase, mucin-type O-glycans, extracellular, encoded by 717959.3.peg.35 or 717959.3.peg.38 or 717959.3.peg.767 or (717959.3.peg.932 and 717959.3.peg.933) or 717959.3.peg.1311 or 717959.3.peg.2716.
- released mucin-type O-glycan No 163 + H2O → released mucin-type O-glycan No 154 + D-Galactose in the extracellular. Beta-galactosidase, mucin-type O-glycans, extracellular, encoded by 717959.3.peg.35 or 717959.3.peg.38 or 717959.3.peg.767 or (717959.3.peg.932 and 717959.3.peg.933) or 717959.3.peg.1311 or 717959.3.peg.2716.
- released mucin-type O-glycan No 113 + H2O → released mucin-type O-glycan No 83 + D-Galactose in the extracellular. Beta-galactosidase, mucin-type O-glycans, extracellular, encoded by 717959.3.peg.35 or 717959.3.peg.38 or 717959.3.peg.767 or (717959.3.peg.932 and 717959.3.peg.933) or 717959.3.peg.1311 or 717959.3.peg.2716.
- released mucin-type O-glycan No 55 + H2O → released mucin-type O-glycan No 99 + L-fucose in the extracellular. Alpha-L-fucosidase, mucin-type O-glycans, extracellular, encoded by 717959.3.peg.2434.
- released mucin-type O-glycan No 99 + H2O → released mucin-type O-glycan No 161 + D-Galactose in the extracellular. Beta-galactosidase, mucin-type O-glycans, extracellular, encoded by 717959.3.peg.35 or 717959.3.peg.38 or 717959.3.peg.767 or (717959.3.peg.932 and 717959.3.peg.933) or 717959.3.peg.1311 or 717959.3.peg.2716.
- released mucin-type O-glycan No 161 + H2O → released mucin-type O-glycan No 163 + L-fucose in the extracellular. Alpha-L-fucosidase, mucin-type O-glycans, extracellular, encoded by 717959.3.peg.2434.
- released mucin-type O-glycan No 99 + H2O → released mucin-type O-glycan No 113 + L-fucose in the extracellular. Alpha-L-fucosidase, mucin-type O-glycans, extracellular, encoded by 717959.3.peg.2434.
- Alpha-1,3-Galactose-N-acetylgalactosamine + H2O → N-acetyl-D-galactosamine + D-Galactose in the extracellular. Alpha-galactosidase, mucin-type O-glycans, extracellular, encoded by 717959.3.peg.34 or 717959.3.peg.105 or 717959.3.peg.1071 or 717959.3.peg.1807 or 717959.3.peg.2088.
- mucin-type O-glycan No 47 + H2O → mucin-type O-glycan No 26 + N-acetyl-D-glucosamine in the extracellular. Alpha-N-acetylglucosaminidase, mucin-type O-glycans, extracellular, encoded by 717959.3.peg.1230.
- released mucin-type O-glycan No 47 + H2O → released mucin-type O-glycan No 26 + N-acetyl-D-glucosamine in the extracellular. Alpha-N-acetylglucosaminidase, mucin-type O-glycans, extracellular, encoded by 717959.3.peg.1230.
- released GlcNAc-alpha-1,4-Core 2 + H2O → N-acetyl-D-glucosamine + released Core 2 in the extracellular. Alpha-N-acetylglucosaminidase, mucin-type O-glycans, extracellular, encoded by 717959.3.peg.1230.
- released mucin-type O-glycan No 21 + H2O → released mucin-type O-glycan No 170 + D-Galactose in the extracellular. Beta-galactosidase, mucin-type O-glycans, extracellular, encoded by 717959.3.peg.35 or 717959.3.peg.38 or 717959.3.peg.767 or (717959.3.peg.932 and 717959.3.peg.933) or 717959.3.peg.1311 or 717959.3.peg.2716.
- released mucin-type O-glycan No 170 + H2O → released mucin-type O-glycan No 194 + N-acetyl-D-glucosamine in the extracellular. Beta-N-acetylhexosaminidase, mucin-type O-glycans, extracellular, encoded by 717959.3.peg.383 or 717959.3.peg.2285 or 717959.3.peg.3053 or 717959.3.peg.3055 or 717959.3.peg.3056 or 717959.3.peg.3057 or 717959.3.peg.3058 or 717959.3.peg.3073.
- released mucin-type O-glycan No 36 + H2O → released mucin-type O-glycan No 157 + D-Galactose in the extracellular. Beta-galactosidase, mucin-type O-glycans, extracellular, encoded by 717959.3.peg.35 or 717959.3.peg.38 or 717959.3.peg.767 or (717959.3.peg.932 and 717959.3.peg.933) or 717959.3.peg.1311 or 717959.3.peg.2716.
- released mucin-type O-glycan No 157 + H2O → released mucin-type O-glycan No 145 + D-Galactose in the extracellular. Alpha-galactosidase, mucin-type O-glycans, extracellular, encoded by 717959.3.peg.34 or 717959.3.peg.105 or 717959.3.peg.1071 or 717959.3.peg.1807 or 717959.3.peg.2088.
- released mucin-type O-glycan No 157 + H2O → released mucin-type O-glycan No 138 + L-fucose in the extracellular. Alpha-L-fucosidase, mucin-type O-glycans, extracellular, encoded by 717959.3.peg.2434.
- released mucin-type O-glycan No 138 + H2O → released mucin-type O-glycan No 142 + D-Galactose in the extracellular. Alpha-galactosidase, mucin-type O-glycans, extracellular, encoded by 717959.3.peg.34 or 717959.3.peg.105 or 717959.3.peg.1071 or 717959.3.peg.1807 or 717959.3.peg.2088.
- released mucin-type O-glycan No 138 + H2O → released mucin-type O-glycan No 159 + L-fucose in the extracellular. Alpha-L-fucosidase, mucin-type O-glycans, extracellular, encoded by 717959.3.peg.2434.
- released mucin-type O-glycan No 159 + H2O → released mucin-type O-glycan No 148 + D-Galactose in the extracellular. Alpha-galactosidase, mucin-type O-glycans, extracellular, encoded by 717959.3.peg.34 or 717959.3.peg.105 or 717959.3.peg.1071 or 717959.3.peg.1807 or 717959.3.peg.2088.
- released mucin-type O-glycan No 157 + H2O → released mucin-type O-glycan No 140 + L-fucose in the extracellular. Alpha-L-fucosidase, mucin-type O-glycans, extracellular, encoded by 717959.3.peg.2434.
- released mucin-type O-glycan No 140 + H2O → released mucin-type O-glycan No 141 + D-Galactose in the extracellular. Alpha-galactosidase, mucin-type O-glycans, extracellular, encoded by 717959.3.peg.34 or 717959.3.peg.105 or 717959.3.peg.1071 or 717959.3.peg.1807 or 717959.3.peg.2088.
- released mucin-type O-glycan No 140 + H2O → released mucin-type O-glycan No 159 + L-fucose in the extracellular. Alpha-L-fucosidase, mucin-type O-glycans, extracellular, encoded by 717959.3.peg.2434.
- released mucin-type O-glycan No 45 + H2O → released mucin-type O-glycan No 39 + D-Galactose in the extracellular. Beta-galactosidase, mucin-type O-glycans, extracellular, encoded by 717959.3.peg.35 or 717959.3.peg.38 or 717959.3.peg.767 or (717959.3.peg.932 and 717959.3.peg.933) or 717959.3.peg.1311 or 717959.3.peg.2716.
- released mucin-type O-glycan No 39 + H2O → N-acetyl-D-glucosamine + Beta-1,3-Galactose-N-acetylgalactosamine in the extracellular. Beta-N-acetylhexosaminidase, mucin-type O-glycans, extracellular, encoded by 717959.3.peg.383 or 717959.3.peg.2285 or 717959.3.peg.3053 or 717959.3.peg.3055 or 717959.3.peg.3056 or 717959.3.peg.3057 or 717959.3.peg.3058 or 717959.3.peg.3073.
- mucin-type O-glycan No 21 + H2O → mucin-type O-glycan No 170 + D-Galactose in the extracellular. Beta-galactosidase, mucin-type O-glycans, extracellular, encoded by 717959.3.peg.35 or 717959.3.peg.38 or 717959.3.peg.767 or (717959.3.peg.932 and 717959.3.peg.933) or 717959.3.peg.1311 or 717959.3.peg.2716.
- mucin-type O-glycan No 170 + H2O → mucin-type O-glycan No 194 + N-acetyl-D-glucosamine in the extracellular. Beta-N-acetylhexosaminidase, mucin-type O-glycans, extracellular, encoded by 717959.3.peg.383 or 717959.3.peg.2285 or 717959.3.peg.3053 or 717959.3.peg.3055 or 717959.3.peg.3056 or 717959.3.peg.3057 or 717959.3.peg.3058 or 717959.3.peg.3073.
- mucin-type O-glycan No 36 + H2O → mucin-type O-glycan No 157 + D-Galactose in the extracellular. Beta-galactosidase, mucin-type O-glycans, extracellular, encoded by 717959.3.peg.35 or 717959.3.peg.38 or 717959.3.peg.767 or (717959.3.peg.932 and 717959.3.peg.933) or 717959.3.peg.1311 or 717959.3.peg.2716.
- mucin-type O-glycan No 157 + H2O → mucin-type O-glycan No 145 + D-Galactose in the extracellular. Alpha-galactosidase, mucin-type O-glycans, extracellular, encoded by 717959.3.peg.34 or 717959.3.peg.105 or 717959.3.peg.1071 or 717959.3.peg.1807 or 717959.3.peg.2088.
- mucin-type O-glycan No 157 + H2O → mucin-type O-glycan No 138 + L-fucose in the extracellular. Alpha-L-fucosidase, mucin-type O-glycans, extracellular, encoded by 717959.3.peg.2434.
- mucin-type O-glycan No 138 + H2O → mucin-type O-glycan No 142 + D-Galactose in the extracellular. Alpha-galactosidase, mucin-type O-glycans, extracellular, encoded by 717959.3.peg.34 or 717959.3.peg.105 or 717959.3.peg.1071 or 717959.3.peg.1807 or 717959.3.peg.2088.
- mucin-type O-glycan No 138 + H2O → mucin-type O-glycan No 159 + L-fucose in the extracellular. Alpha-L-fucosidase, mucin-type O-glycans, extracellular, encoded by 717959.3.peg.2434.
- mucin-type O-glycan No 159 + H2O → mucin-type O-glycan No 148 + D-Galactose in the extracellular. Alpha-galactosidase, mucin-type O-glycans, extracellular, encoded by 717959.3.peg.34 or 717959.3.peg.105 or 717959.3.peg.1071 or 717959.3.peg.1807 or 717959.3.peg.2088.
- mucin-type O-glycan No 157 + H2O → mucin-type O-glycan No 140 + L-fucose in the extracellular. Alpha-L-fucosidase, mucin-type O-glycans, extracellular, encoded by 717959.3.peg.2434.
- mucin-type O-glycan No 140 + H2O → mucin-type O-glycan No 141 + D-Galactose in the extracellular. Alpha-galactosidase, mucin-type O-glycans, extracellular, encoded by 717959.3.peg.34 or 717959.3.peg.105 or 717959.3.peg.1071 or 717959.3.peg.1807 or 717959.3.peg.2088.
- mucin-type O-glycan No 140 + H2O → mucin-type O-glycan No 159 + L-fucose in the extracellular. Alpha-L-fucosidase, mucin-type O-glycans, extracellular, encoded by 717959.3.peg.2434.
- mucin-type O-glycan No 45 + H2O → mucin-type O-glycan No 39 + D-Galactose in the extracellular. Beta-galactosidase, mucin-type O-glycans, extracellular, encoded by 717959.3.peg.35 or 717959.3.peg.38 or 717959.3.peg.767 or (717959.3.peg.932 and 717959.3.peg.933) or 717959.3.peg.1311 or 717959.3.peg.2716.
- mucin-type O-glycan No 39 + H2O → T antigen (core 1) + N-acetyl-D-glucosamine in the extracellular. Beta-N-acetylhexosaminidase, mucin-type O-glycans, extracellular, encoded by 717959.3.peg.383 or 717959.3.peg.2285 or 717959.3.peg.3053 or 717959.3.peg.3055 or 717959.3.peg.3056 or 717959.3.peg.3057 or 717959.3.peg.3058 or 717959.3.peg.3073.
- mucin-type O-glycan No 40 + H2O → mucin-type O-glycan No 30 + N-acetyl-D-glucosamine in the extracellular. Beta-N-acetylhexosaminidase, mucin-type O-glycans, extracellular, encoded by 717959.3.peg.383 or 717959.3.peg.2285 or 717959.3.peg.3053 or 717959.3.peg.3055 or 717959.3.peg.3056 or 717959.3.peg.3057 or 717959.3.peg.3058 or 717959.3.peg.3073.
- mucin-type O-glycan No 41 + H2O → mucin-type O-glycan No 84 + N-acetyl-D-glucosamine in the extracellular. Beta-N-acetylhexosaminidase, mucin-type O-glycans, extracellular, encoded by 717959.3.peg.383 or 717959.3.peg.2285 or 717959.3.peg.3053 or 717959.3.peg.3055 or 717959.3.peg.3056 or 717959.3.peg.3057 or 717959.3.peg.3058 or 717959.3.peg.3073.
- mucin-type O-glycan No 84 + H2O → mucin-type O-glycan No 29 + D-Galactose in the extracellular. Beta-galactosidase, mucin-type O-glycans, extracellular, encoded by 717959.3.peg.35 or 717959.3.peg.38 or 717959.3.peg.767 or (717959.3.peg.932 and 717959.3.peg.933) or 717959.3.peg.1311 or 717959.3.peg.2716.
- mucin-type O-glycan No 29 + H2O → mucin-type O-glycan No 24 + N-acetyl-D-glucosamine in the extracellular. Beta-N-acetylhexosaminidase, mucin-type O-glycans, extracellular, encoded by 717959.3.peg.383 or 717959.3.peg.2285 or 717959.3.peg.3053 or 717959.3.peg.3055 or 717959.3.peg.3056 or 717959.3.peg.3057 or 717959.3.peg.3058 or 717959.3.peg.3073.
- mucin-type O-glycan No 24 + H2O → mucin-type O-glycan No 73 + L-fucose in the extracellular. Alpha-L-fucosidase, mucin-type O-glycans, extracellular, encoded by 717959.3.peg.2434.
- mucin-type O-glycan No 29 + H2O → mucin-type O-glycan No 72 + L-fucose in the extracellular. Alpha-L-fucosidase, mucin-type O-glycans, extracellular, encoded by 717959.3.peg.2434.
- mucin-type O-glycan No 72 + H2O → mucin-type O-glycan No 73 + N-acetyl-D-glucosamine in the extracellular. Beta-N-acetylhexosaminidase, mucin-type O-glycans, extracellular, encoded by 717959.3.peg.383 or 717959.3.peg.2285 or 717959.3.peg.3053 or 717959.3.peg.3055 or 717959.3.peg.3056 or 717959.3.peg.3057 or 717959.3.peg.3058 or 717959.3.peg.3073.
- mucin-type O-glycan No 84 + H2O → mucin-type O-glycan No 109 + L-fucose in the extracellular. Alpha-L-fucosidase, mucin-type O-glycans, extracellular, encoded by 717959.3.peg.2434.
- mucin-type O-glycan No 109 + H2O → mucin-type O-glycan No 72 + D-Galactose in the extracellular. Beta-galactosidase, mucin-type O-glycans, extracellular, encoded by 717959.3.peg.35 or 717959.3.peg.38 or 717959.3.peg.767 or (717959.3.peg.932 and 717959.3.peg.933) or 717959.3.peg.1311 or 717959.3.peg.2716.
- GlcNAc-alpha-1,4-Core 2 + H2O → N-acetyl-D-glucosamine + GlcNAc-alpha-1,4-Core 1 in the extracellular. Beta-N-acetylhexosaminidase, mucin-type O-glycans, extracellular, encoded by 717959.3.peg.383 or 717959.3.peg.2285 or 717959.3.peg.3053 or 717959.3.peg.3055 or 717959.3.peg.3056 or 717959.3.peg.3057 or 717959.3.peg.3058 or 717959.3.peg.3073.
- released mucin-type O-glycan No 40 + H2O → released mucin-type O-glycan No 30 + N-acetyl-D-glucosamine in the extracellular. Beta-N-acetylhexosaminidase, mucin-type O-glycans, extracellular, encoded by 717959.3.peg.383 or 717959.3.peg.2285 or 717959.3.peg.3053 or 717959.3.peg.3055 or 717959.3.peg.3056 or 717959.3.peg.3057 or 717959.3.peg.3058 or 717959.3.peg.3073.
- released mucin-type O-glycan No 41 + H2O → released mucin-type O-glycan No 84 + N-acetyl-D-glucosamine in the extracellular. Beta-N-acetylhexosaminidase, mucin-type O-glycans, extracellular, encoded by 717959.3.peg.383 or 717959.3.peg.2285 or 717959.3.peg.3053 or 717959.3.peg.3055 or 717959.3.peg.3056 or 717959.3.peg.3057 or 717959.3.peg.3058 or 717959.3.peg.3073.
- released mucin-type O-glycan No 84 + H2O → released mucin-type O-glycan No 29 + D-Galactose in the extracellular. Beta-galactosidase, mucin-type O-glycans, extracellular, encoded by 717959.3.peg.35 or 717959.3.peg.38 or 717959.3.peg.767 or (717959.3.peg.932 and 717959.3.peg.933) or 717959.3.peg.1311 or 717959.3.peg.2716.
- released mucin-type O-glycan No 29 + H2O → released mucin-type O-glycan No 24 + N-acetyl-D-glucosamine in the extracellular. Beta-N-acetylhexosaminidase, mucin-type O-glycans, extracellular, encoded by 717959.3.peg.383 or 717959.3.peg.2285 or 717959.3.peg.3053 or 717959.3.peg.3055 or 717959.3.peg.3056 or 717959.3.peg.3057 or 717959.3.peg.3058 or 717959.3.peg.3073.
- released mucin-type O-glycan No 24 + H2O → released mucin-type O-glycan No 73 + L-fucose in the extracellular. Alpha-L-fucosidase, mucin-type O-glycans, extracellular, encoded by 717959.3.peg.2434.
- released mucin-type O-glycan No 29 + H2O → released mucin-type O-glycan No 72 + L-fucose in the extracellular. Alpha-L-fucosidase, mucin-type O-glycans, extracellular, encoded by 717959.3.peg.2434.
- released mucin-type O-glycan No 72 + H2O → released mucin-type O-glycan No 73 + N-acetyl-D-glucosamine in the extracellular. Beta-N-acetylhexosaminidase, mucin-type O-glycans, extracellular, encoded by 717959.3.peg.383 or 717959.3.peg.2285 or 717959.3.peg.3053 or 717959.3.peg.3055 or 717959.3.peg.3056 or 717959.3.peg.3057 or 717959.3.peg.3058 or 717959.3.peg.3073.
- released mucin-type O-glycan No 84 + H2O → released mucin-type O-glycan No 109 + L-fucose in the extracellular. Alpha-L-fucosidase, mucin-type O-glycans, extracellular, encoded by 717959.3.peg.2434.
- released mucin-type O-glycan No 109 + H2O → released mucin-type O-glycan No 72 + D-Galactose in the extracellular. Beta-galactosidase, mucin-type O-glycans, extracellular, encoded by 717959.3.peg.35 or 717959.3.peg.38 or 717959.3.peg.767 or (717959.3.peg.932 and 717959.3.peg.933) or 717959.3.peg.1311 or 717959.3.peg.2716.
- released Core 4 + H2O → N-acetyl-D-glucosamine + Beta-1,3-N-acetylglucosamine-N-acetylgalactosamine in the extracellular. Beta-N-acetylhexosaminidase, mucin-type O-glycans, extracellular, encoded by 717959.3.peg.383 or 717959.3.peg.2285 or 717959.3.peg.3053 or 717959.3.peg.3055 or 717959.3.peg.3056 or 717959.3.peg.3057 or 717959.3.peg.3058 or 717959.3.peg.3073.
- Beta-1,3-N-acetylglucosamine-N-acetylgalactosamine + H2O → N-acetyl-D-galactosamine + N-acetyl-D-glucosamine in the extracellular. Beta-N-acetylhexosaminidase, mucin-type O-glycans, extracellular, encoded by 717959.3.peg.383 or 717959.3.peg.2285 or 717959.3.peg.3053 or 717959.3.peg.3055 or 717959.3.peg.3056 or 717959.3.peg.3057 or 717959.3.peg.3058 or 717959.3.peg.3073.
- released Core 4 + H2O → N-acetyl-D-glucosamine + Beta-1,6-N-acetylglucosamine-N-acetylgalactosamine in the extracellular. Beta-N-acetylhexosaminidase, mucin-type O-glycans, extracellular, encoded by 717959.3.peg.383 or 717959.3.peg.2285 or 717959.3.peg.3053 or 717959.3.peg.3055 or 717959.3.peg.3056 or 717959.3.peg.3057 or 717959.3.peg.3058 or 717959.3.peg.3073.
- Beta-1,3-N,N-diacetylgalactosamine + H2O → N-acetyl-D-galactosamine + N-acetyl-D-glucosamine in the extracellular. Beta-N-acetylhexosaminidase, mucin-type O-glycans, extracellular, encoded by 717959.3.peg.383 or 717959.3.peg.2285 or 717959.3.peg.3053 or 717959.3.peg.3055 or 717959.3.peg.3056 or 717959.3.peg.3057 or 717959.3.peg.3058 or 717959.3.peg.3073.
- released GlcNAc-alpha-1,4-Core 2 + H2O → N-acetyl-D-glucosamine + released GlcNAc-alpha-1,4-Core 1 in the extracellular. Beta-N-acetylhexosaminidase, mucin-type O-glycans, extracellular, encoded by 717959.3.peg.383 or 717959.3.peg.2285 or 717959.3.peg.3053 or 717959.3.peg.3055 or 717959.3.peg.3056 or 717959.3.peg.3057 or 717959.3.peg.3058 or 717959.3.peg.3073.
- released GlcNAc-alpha-1,4-Core 1 + H2O → N-acetyl-D-glucosamine + Beta-1,3-Galactose-N-acetylgalactosamine in the extracellular. Alpha-N-acetylglucosaminidase, mucin-type O-glycans, extracellular, encoded by 717959.3.peg.1230.
- mucin-type O-glycan No 9 + H2O → mucin-type O-glycan No 103 + L-fucose in the extracellular. Alpha-L-fucosidase, mucin-type O-glycans, extracellular, encoded by 717959.3.peg.2434.
- mucin-type O-glycan No 103 + H2O → mucin-type O-glycan No 135 + N-acetylneuraminate in the extracellular. Sialidase, mucin-type O-glycans, extracellular, encoded by (717959.3.peg.1555 and 717959.3.peg.1556) or 717959.3.peg.3051.
- mucin-type O-glycan No 135 + H2O → mucin-type O-glycan No 19 + N-acetylneuraminate in the extracellular. Sialidase, mucin-type O-glycans, extracellular, encoded by (717959.3.peg.1555 and 717959.3.peg.1556) or 717959.3.peg.3051.
- mucin-type O-glycan No 103 + H2O → mucin-type O-glycan No 136 + N-acetylneuraminate in the extracellular. Sialidase, mucin-type O-glycans, extracellular, encoded by (717959.3.peg.1555 and 717959.3.peg.1556) or 717959.3.peg.3051.
- mucin-type O-glycan No 136 + H2O → mucin-type O-glycan No 19 + N-acetylneuraminate in the extracellular. Sialidase, mucin-type O-glycans, extracellular, encoded by (717959.3.peg.1555 and 717959.3.peg.1556) or 717959.3.peg.3051.
- released mucin-type O-glycan No 33 + H2O → released mucin-type O-glycan No 75 + L-fucose in the extracellular. Alpha-L-fucosidase, mucin-type O-glycans, extracellular, encoded by 717959.3.peg.2434.
- released mucin-type O-glycan No 75 + H2O → released mucin-type O-glycan No 146 + D-Galactose in the extracellular. Beta-galactosidase, mucin-type O-glycans, extracellular, encoded by 717959.3.peg.35 or 717959.3.peg.38 or 717959.3.peg.767 or (717959.3.peg.932 and 717959.3.peg.933) or 717959.3.peg.1311 or 717959.3.peg.2716.
- released mucin-type O-glycan No 146 + H2O → released mucin-type O-glycan No 23 + L-fucose in the extracellular. Alpha-L-fucosidase, mucin-type O-glycans, extracellular, encoded by 717959.3.peg.2434.

Subsystem: Mucin O-glycan degradation